Nicotinate and nicotinamide metabolism in Chlamydia trachomatis A/7249
Subsystem of Path2Models BMID000000142300, a genome-scale metabolic model of Chlamydia trachomatis A/7249. It holds 4 reactions and 2 genes.
The model assigns no subsystems; reactions are grouped by the KEGG pathway of their KEGG reaction, so a group may be only a fragment of its pathway. Arrows are two-way because the pipeline did not curate directions.

reaction | equation | compartment | EC | gene rule | PMID
Nicotinate D-ribonucleotide phosphohydrolase | nicotinate beta-D-ribonucleotide + H2O <-> beta-D-ribosylnicotinate + phosphate | intracellular | 3.1.3.5 | A7249_00232 | -
NADP+ 2'-phosphohydrolase | H2O + NADP(+) <-> NAD(+) + phosphate | intracellular | 3.1.3.- | - | -
NAD+ phosphohydrolase | H2O + NAD(+) <-> 2 H(+) + AMP + beta-nicotinamide D-ribonucleotide | intracellular | 3.6.1.22, 3.6.1.9, 6.5.1.2 | - | -
Nicotinamide ribonucleotide phosphohydrolase | H2O + beta-nicotinamide D-ribonucleotide <-> beta-nicotinamide D-riboside + phosphate | intracellular | 3.1.3.5 | A7249_00232 or MetaCyc_GJU4_229_MONOMER | -